One subsystem of 2702.471 (emmamglass/bacterialvaginosis_interactions), a genome-scale metabolic model of Gardnerella vaginalis: 5 reactions and 4 genes.
The model file names no subsystems; reactions are grouped by the subsystem or pathway that their identifiers have in BiGG, VMH, KEGG or MetaCyc, so a group may be only a fragment of its pathway.
Identifiers like hde:HDEF_2129 are KEGG genes, often of other species, which seem to stand in for this genome's matching genes.

1. Glyoxalase Ii, EC 3.1.2.6
   (R)-S-Lactoylglutathione + H2O <=> GSH + D-Lactate + H+  (cytosol)
   Genes: hde:HDEF_2129

2. (R)-Lactate:NAD+ oxidoreductase, EC 1.1.1.28
   NAD + D-Lactate <=> NADH + Pyruvate + H+  (cytosol)

3. NTP:pyruvate O2-phosphotransferase, EC 2.7.1.40
   NTP + Pyruvate <=> NDP + Phosphoenolpyruvate + H+  (cytosol)
   Genes: gva:HMPREF0424_0607

4. Phosphoenolpyruvate Carboxylase, EC 4.1.1.31
   H2O + CO2 + Phosphoenolpyruvate <=> Oxaloacetate + Phosphate + H+  (cytosol)
   Genes: gva:HMPREF0424_0018

5. Pyruvate Formate Lyase, EC 2.3.1.54
   CoA + Pyruvate <=> Acetyl-CoA + Formate  (cytosol)
   Genes: gva:HMPREF0424_0886

Genes: gva:HMPREF0424_0607, hde:HDEF_2129, gva:HMPREF0424_0018, gva:HMPREF0424_0886

Subsystem: Pyruvate metabolism